KBase model GCF_000067165.1: Glycine, serine and threonine metabolism
Organism: Sorangium cellulosum So ce56
24 reactions and 40 genes.
The model file names no subsystems; reactions are grouped by the subsystem or pathway that their identifiers have in BiGG, VMH, KEGG or MetaCyc, so a group may be only a fragment of its pathway.

- ATP + L-Aspartate ⇌ ADP + 4-Phospho-L-aspartate in the cytosol. ATP:L-aspartate 4-phosphotransferase (EC 2.7.2.4), encoded by SCE_RS32075 and SCE_RS12970 and SCE_RS47360.
- NADPH + H+ + 4-Phospho-L-aspartate → NADP + Phosphate + L-Aspartate4-semialdehyde in the cytosol. L-Aspartate-4-semialdehyde:NADP+ oxidoreductase (phosphorylating) (EC 1.2.1.11), encoded by SCE_RS27440.
- NAD + L-Homoserine ⇌ NADH + H+ + L-Aspartate4-semialdehyde in the cytosol. L-Homoserine:NAD+ oxidoreductase (EC 1.1.1.3), encoded by SCE_RS24865.
- NADP + L-Homoserine ⇌ NADPH + H+ + L-Aspartate4-semialdehyde in the cytosol. L-Homoserine:NADP+ oxidoreductase (EC 1.1.1.3), encoded by SCE_RS24865.
- ATP + Glycerate ⇌ ADP + H+ + 3-Phosphoglycerate in the cytosol. ATP:(R)-glycerate 3-phosphotransferase (EC 2.7.1.31), encoded by SCE_RS15390 or SCE_RS18210.
- NAD + 3-Phosphoglycerate ⇌ NADH + H+ + 3-Phosphonooxypyruvate in the cytosol. 3-Phospho-D-glycerate:NAD+ 2-oxidoreductase (EC 1.1.1.95), encoded by SCE_RS28140 and SCE_RS07875 and SCE_RS29815 and SCE_RS21355 and SCE_RS27525.
- 2-Oxoglutarate + phosphoserine ⇌ L-Glutamate + 3-Phosphonooxypyruvate in the cytosol. 3-Phosphoserine:2-oxoglutarate aminotransferase (EC 2.6.1.52), encoded by SCE_RS22570.
- ATP + L-Homoserine ⇌ ADP + H+ + O-Phospho-L-homoserine in the cytosol. ATP:L-homoserine O-phosphotransferase (EC 2.7.1.39), encoded by SCE_RS02030.
- H2O + O-Phospho-L-homoserine → Phosphate + L-Threonine in the cytosol. O-phospho-L-homoserine phosphate-lyase (adding water;L-threonine-forming) (EC 4.2.3.1, 4.2.99.2), encoded by SCE_RS47090.
- NAD + L-Threonine ⇌ NADH + H+ + L-2-Amino-acetoacetate in the cytosol. L-Threonine:NAD+ oxidoreductase (EC 1.1.1.103), encoded by SCE_RS37280.
- Acetyl-CoA + Glycine ⇌ CoA + L-2-Amino-acetoacetate in the cytosol. Acetyl-CoA:glycine C-acetyltransferase (EC 2.3.1.29), encoded by SCE_RS37285.
- L-Threonine ⇌ Glycine + Acetaldehyde in the cytosol. L-threonine acetaldehyde-lyase (glycine-forming) (EC 4.1.2.5), encoded by SCE_RS10505.
- H2O + Glycine + 5-10-Methylenetetrahydrofolate ⇌ L-Serine + Tetrahydrofolate in the cytosol. 5,10-Methylenetetrahydrofolate:glycine hydroxymethyltransferase (EC 2.1.2.1), encoded by SCE_RS33790.
- L-Serine → NH3 + Pyruvate in the cytosol. L-serine ammonia-lyase (EC 4.2.1.13, 4.3.1.17, 4.3.1.19), encoded by SCE_RS09575.
- Pyruvate + L-Serine ⇌ L-Alanine + Hydroxypyruvate in the cytosol. L-Serine:pyruvate aminotransferase (EC 2.6.1.51), encoded by SCE_RS02325.
- L-Serine + Indoleglycerol phosphate → H2O + L-Tryptophan + Glyceraldehyde3-phosphate in the cytosol. L-serine hydro-lyase [adding 1-C-(indol-3-yl)glycerol 3-phosphate; L-tryptophan and glyceraldehyde-3-phosphate-forming] (EC 4.2.1.20), encoded by SCE_RS05760 and SCE_RS46620 and SCE_RS10565 and SCE_RS05755.
- Tetrahydrofolate + S-Aminomethyldihydrolipoylprotein → NH3 + 5-10-Methylenetetrahydrofolate + Dihydrolipolprotein in the cytosol. S-aminomethyldihydrolipoylprotein:(6S)-tetrahydrofolate aminomethyltransferase (ammonia-forming) (EC 2.1.2.10), encoded by SCE_RS10330 and SCE_RS10335.
- NAD + Dihydrolipolprotein ⇌ NADH + H+ + Lipoylprotein in the cytosol. dihydrolipoylprotein:NAD+ oxidoreductase (EC 1.8.1.4), encoded by SCE_RS10330 or (SCE_RS46905 and SCE_RS10325 and SCE_RS10330).
- Glycine + H+ + Lipoylprotein → CO2 + S-Aminomethyldihydrolipoylprotein in the cytosol. glycine:lipoylprotein oxidoreductase (decarboxylating and acceptor-aminomethylating) (EC 1.4.4.2), encoded by SCE_RS46905 or SCE_RS10325.
- H2O + O2 + Glycine → NH3 + H2O2 + Glyoxalate in the cytosol. glycine:oxygen oxidoreductase (deaminating) (EC 1.4.3.19, 1.4.3.2, 1.4.3.3), encoded by SCE_RS43720.
- H2O + phosphoserine → Phosphate + L-Serine in the cytosol. O-phospho-L-serine phosphohydrolase (EC 3.1.3.3), encoded by SCE_RS19170 or (SCE_RS26705 and SCE_RS11895 and SCE_RS26675 and SCE_RS26690 and SCE_RS42495 and SCE_RS03475).
- H2O + Cystathionine → NH3 + L-Cysteine + 2-Oxobutyrate in the cytosol. L-cystathionine cysteine-lyase (deaminating; 2-oxobutanoate-forming) (EC 4.4.1.1), encoded by SCE_RS31695.
- D-Serine → NH3 + Pyruvate in the cytosol. D-serine ammonia-lyase (EC 4.3.1.18), encoded by SCE_RS19725.
- NAD + Choline ⇌ NADH + H+ + Betaine aldehyde in the cytosol. choline dehydrogenase (EC 1.1.1.1), encoded by SCE_RS17850.

Genes: SCE_RS09575, SCE_RS10330, SCE_RS46905, SCE_RS10325, SCE_RS32075, SCE_RS12970, SCE_RS47360, SCE_RS15390, SCE_RS18210, SCE_RS33790, SCE_RS43720, SCE_RS24865, SCE_RS27440, SCE_RS02325, SCE_RS02030, SCE_RS19170, SCE_RS26705, SCE_RS11895, SCE_RS26675, SCE_RS26690, SCE_RS42495, SCE_RS03475, SCE_RS47090, SCE_RS28140, SCE_RS07875, SCE_RS29815, SCE_RS21355, SCE_RS27525, SCE_RS10335, SCE_RS37280, SCE_RS31695, SCE_RS19725, SCE_RS10505, SCE_RS17850, SCE_RS05760, SCE_RS46620, SCE_RS10565, SCE_RS05755, SCE_RS37285, SCE_RS22570